One subsystem of AGORA2 Streptococcus pyogenes Alab49, a genome-scale metabolic model of Streptococcus pyogenes Alab49, version 2.01: 87 reactions and 4 genes.

1. 3-oxoacyl-[acyl-carrier-protein] synthase (n-C10:0), EC 2.3.1.41
   H+ + Malonyl-[acyl-carrier protein] + Octanoyl-ACP (n-C8:0ACP) -> 3-Oxodecanoyl-[acyl-carrier protein] + acyl carrier protein + CO2  (cytosol)
   Genes: SPYALAB49_RS07235 and SPYALAB49_RS07260

2. 3-oxoacyl-[acyl-carrier-protein] reductase (n-C10:0), EC 1.1.1.100
   3-Oxodecanoyl-[acyl-carrier protein] + H+ + NADPH <-> (R)-3-Hydroxydecanoyl-[acyl-carrier protein] + NADP+  (cytosol)
   Genes: SPYALAB49_RS07240

3. 10-methyl-undecanoyl-ACPmalonyl-[acyl-carrier-protein] C-acyltransferase (decarboxylating), EC 2.3.1.41
   10-methyl-undecanoyl-ACP + H+ + Malonyl-[acyl-carrier protein] -> 12-methyl-3-oxo-tridecanoyl-ACP + acyl carrier protein + CO2  (cytosol)
   Genes: SPYALAB49_RS07260 and SPYALAB49_RS07235

4. 12-methyl-3-oxo-tridecanoyl-ACPNADP+ oxidoreductase, EC 1.1.1.100
   12-methyl-3-oxo-tridecanoyl-ACP + H+ + NADPH <-> 12-methyl-3-hydroxy-tridecanoyl-ACP + NADP+  (cytosol)
   Genes: SPYALAB49_RS07240

5. 3-oxoacyl-[acyl-carrier-protein] synthase (n-C12:0), EC 2.3.1.41
   Decanoyl-ACP (n-C10:0ACP) + H+ + Malonyl-[acyl-carrier protein] -> 3-Oxododecanoyl-[acyl-carrier protein] + acyl carrier protein + CO2  (cytosol)
   Genes: SPYALAB49_RS07260 and SPYALAB49_RS07235

6. 3-oxoacyl-[acyl-carrier-protein] reductase (n-C12:0), EC 1.1.1.100
   3-Oxododecanoyl-[acyl-carrier protein] + H+ + NADPH <-> (R)-3-Hydroxydodecanoyl-[acyl-carrier protein] + NADP+  (cytosol)
   Genes: SPYALAB49_RS07240

7. 12-methyl-tridecanoyl-ACPmalonyl-[acyl-carrier-protein] C-acyltransferase (decarboxylating), EC 2.3.1.41
   12-methyl-tridecanoyl-ACP + H+ + Malonyl-[acyl-carrier protein] -> 14-methyl-3-oxo-pentadecanoyl-ACP + acyl carrier protein + CO2  (cytosol)
   Genes: SPYALAB49_RS07235 and SPYALAB49_RS07260

8. 14-methyl-3-oxo-pentadecanoyl-ACPNADP+ oxidoreductase, EC 1.1.1.100
   14-methyl-3-oxo-pentadecanoyl-ACP + H+ + NADPH <-> 14-methyl-3-hydroxy-pentadecanoyl-ACP + NADP+  (cytosol)
   Genes: SPYALAB49_RS07240

9. 3-oxoacyl-[acyl-carrier-protein] synthase (n-C14:0), EC 2.3.1.41
   Dodecanoyl-ACP (n-C12:0ACP) + H+ + Malonyl-[acyl-carrier protein] -> 3-Oxotetradecanoyl-[acyl-carrier protein] + acyl carrier protein + CO2  (cytosol)
   Genes: SPYALAB49_RS07235 and SPYALAB49_RS07260

10. 3-oxoacyl-[acyl-carrier-protein] reductase (n-C14:0), EC 1.1.1.100
   3-Oxotetradecanoyl-[acyl-carrier protein] + H+ + NADPH <-> (R)-3-Hydroxytetradecanoyl-[acyl-carrier protein] + NADP+  (cytosol)
   Genes: SPYALAB49_RS07240

11. 3-oxoacyl-[acyl-carrier-protein] synthase (n-C16:0), EC 2.3.1.41
   H+ + Malonyl-[acyl-carrier protein] + Myristoyl-ACP (n-C14:0ACP) -> 3-Oxohexadecanoyl-[acyl-carrier protein] + acyl carrier protein + CO2  (cytosol)
   Genes: SPYALAB49_RS07260 and SPYALAB49_RS07235

12. 3-oxoacyl-[acyl-carrier-protein] reductase (n-C16:0), EC 1.1.1.100
   3-Oxohexadecanoyl-[acyl-carrier protein] + H+ + NADPH <-> R-3-hydroxypalmitoyl-[acyl-carrier protein] + NADP+  (cytosol)
   Genes: SPYALAB49_RS07240

13. 3-oxoacyl-[acyl-carrier-protein] synthase (n-C18:0), EC 2.3.1.41
   H+ + Malonyl-[acyl-carrier protein] + Palmitoyl-ACP (n-C16:0ACP) -> 3-Oxooctadecanoyl-[acyl-carrier protein] + acyl carrier protein + CO2  (cytosol)
   Genes: SPYALAB49_RS07235 and SPYALAB49_RS07260

14. 3-oxoacyl-[acyl-carrier-protein] reductase (n-C18:0), EC 1.1.1.100
   3-Oxooctadecanoyl-[acyl-carrier protein] + H+ + NADPH <-> (R)-3-Hydroxyoctadecanoyl-[acyl-carrier protein] + NADP+  (cytosol)
   Genes: SPYALAB49_RS07240

15. 2-methylpropionyl-ACPmalonyl-[acyl-carrier-protein] C-acyltransferase (decarboxylating), EC 2.3.1.41
   2-methylpropionyl-ACP,isobutyryl-ACP + H+ + Malonyl-[acyl-carrier protein] -> 4-methyl-3-oxo-pentanoyl-ACP + acyl carrier protein + CO2  (cytosol)
   Genes: SPYALAB49_RS07260 and SPYALAB49_RS07235

16. 4-methyl-3-oxo-pentanoyl-ACPNADP+ oxidoreductase, EC 1.1.1.100
   4-methyl-3-oxo-pentanoyl-ACP + H+ + NADPH <-> 4-methyl-3-hydroxy-pentanoyl-ACP + NADP+  (cytosol)
   Genes: SPYALAB49_RS07240

17. 3-methylbutanoyl-ACPmalonyl-[acyl-carrier-protein] C-acyltransferase (decarboxylating), EC 2.3.1.41
   3-methylbutanoyl-ACP,isovaleryl-ACP + H+ + Malonyl-[acyl-carrier protein] -> 5-methyl-3-oxo-hexanoyl-ACP + acyl carrier protein + CO2  (cytosol)
   Genes: SPYALAB49_RS07260 and SPYALAB49_RS07235

18. 5-methyl-3-oxo-hexanoyl-ACPNADP+ oxidoreductase, EC 1.1.1.100
   5-methyl-3-oxo-hexanoyl-ACP + H+ + NADPH <-> 5-methyl-3-hydroxy-hexanoyl-ACP + NADP+  (cytosol)
   Genes: SPYALAB49_RS07240

19. 5-methyl-3-hydroxy-hexanoyl-ACP hydro-lyase, EC 4.2.1.59
   5-methyl-3-hydroxy-hexanoyl-ACP -> 5-methyl-trans-hex-2-enoyl-ACP + H2O  (cytosol)

20. 5mthex2eACP[c][e]:nad[c]P+ oxidoreductase (A-specific), EC 1.3.1.10
   5-methyl-trans-hex-2-enoyl-ACP + H+ + NADPH -> 5-methyl-hexanoyl-ACP + NADP+  (cytosol)

21. 5-methyl-hexanoyl-ACPmalonyl-[acyl-carrier-protein] C-acyltransferase (decarboxylating), EC 2.3.1.41
   5-methyl-hexanoyl-ACP + H+ + Malonyl-[acyl-carrier protein] -> 7-methyl-3-oxo-octanoyl-ACP + acyl carrier protein + CO2  (cytosol)
   Genes: SPYALAB49_RS07235 and SPYALAB49_RS07260

22. 7-methyl-3-oxo-octanoyl-ACPNADP+ oxidoreductase, EC 1.1.1.100
   7-methyl-3-oxo-octanoyl-ACP + H+ + NADPH <-> 7-methyl-3-hydroxy-octanoyl-ACP + NADP+  (cytosol)
   Genes: SPYALAB49_RS07240

23. 7-methyl-3-hydroxy-octanoyl-ACP hydro-lyase, EC 4.2.1.59
   7-methyl-3-hydroxy-octanoyl-ACP -> 7-methyl-trans-oct-2-enoyl-ACP + H2O  (cytosol)

24. 7mtoct2eACP[c][e]:nad[c]P+ oxidoreductase (A-specific), EC 1.3.1.10
   7-methyl-trans-oct-2-enoyl-ACP + H+ + NADPH -> 7-methyl-octanoyl-ACP + NADP+  (cytosol)

25. 7-methyl-octanoyl-ACPmalonyl-[acyl-carrier-protein] C-acyltransferase (decarboxylating), EC 2.3.1.41
   7-methyl-octanoyl-ACP + H+ + Malonyl-[acyl-carrier protein] -> 9-methyl-3-oxo-decanoyl-ACP + acyl carrier protein + CO2  (cytosol)
   Genes: SPYALAB49_RS07235 and SPYALAB49_RS07260

26. 9-methyl-3-oxo-decanoyl-ACPNADP+ oxidoreductase, EC 1.1.1.100
   9-methyl-3-oxo-decanoyl-ACP + H+ + NADPH <-> 9-methyl-3-hydroxy-decanoyl-ACP + NADP+  (cytosol)
   Genes: SPYALAB49_RS07240

27. 9-methyl-3-hydroxy-decanoyl-ACP hydro-lyase, EC 4.2.1.59
   9-methyl-3-hydroxy-decanoyl-ACP -> 9-methyl-trans-dec-2-enoyl-ACP + H2O  (cytosol)

28. 9-methyl-trans-dec-2-enoyl-ACPNAD+ oxidoreductase (A-specific), EC 1.3.1.9
   9-methyl-trans-dec-2-enoyl-ACP + H+ + NADH -> 9-methyl-decanoyl-ACP + NAD+  (cytosol)

29. 9-methyl-decanoyl-ACPmalonyl-[acyl-carrier-protein] C-acyltransferase (decarboxylating), EC 2.3.1.41
   9-methyl-decanoyl-ACP + H+ + Malonyl-[acyl-carrier protein] -> 11-methyl-3-oxo-dodecanoyl-ACP + acyl carrier protein + CO2  (cytosol)
   Genes: SPYALAB49_RS07235 and SPYALAB49_RS07260

30. 11-methyl-3-oxo-dodecanoyl-ACPNADP+ oxidoreductase, EC 1.1.1.100
   11-methyl-3-oxo-dodecanoyl-ACP + H+ + NADPH <-> 11-methyl-3-hydroxy-dodecanoyl-ACP + NADP+  (cytosol)
   Genes: SPYALAB49_RS07240

31. 11-methyl-3-hydroxy-dodecanoyl-ACP hydro-lyase, EC 4.2.1.59
   11-methyl-3-hydroxy-dodecanoyl-ACP -> 11-methyl-trans-dodec-2-enoyl-ACP + H2O  (cytosol)

32. 11-methyl-trans-dodec-2-enoyl-ACPNAD+ oxidoreductase (A-specific), EC 1.3.1.9
   11-methyl-trans-dodec-2-enoyl-ACP + H+ + NADH -> 11-methyl-dodecanoyl-ACP + NAD+  (cytosol)

33. 11-methyl-dodecanoyl-ACPmalonyl-[acyl-carrier-protein] C-acyltransferase (decarboxylating), EC 2.3.1.41
   11-methyl-dodecanoyl-ACP + H+ + Malonyl-[acyl-carrier protein] -> 13-methyl-3-oxo-tetra-decanoyl-ACP + acyl carrier protein + CO2  (cytosol)
   Genes: SPYALAB49_RS07235 and SPYALAB49_RS07260

34. 13-methyl-3-oxo-tetra-decanoyl-ACPNADP+ oxidoreductase, EC 1.1.1.100
   13-methyl-3-oxo-tetra-decanoyl-ACP + H+ + NADPH <-> 13-methyl-3-hydroxy-tetra-decanoyl-ACP + NADP+  (cytosol)
   Genes: SPYALAB49_RS07240

35. 13-methyl-3-hydroxy-tetra-decanoyl-ACP hydro-lyase, EC 4.2.1.59
   13-methyl-3-hydroxy-tetra-decanoyl-ACP -> 13-methyl-trans-tetra-dec-2-enoyl-ACP + H2O  (cytosol)

36. 13-methyl-trans-tetra-dec-2-enoyl-ACPNAD+ oxidoreductase (A-specific), EC 1.3.1.9
   13-methyl-trans-tetra-dec-2-enoyl-ACP + H+ + NADH -> 13-methyl-tetra-decanoyl-ACP + NAD+  (cytosol)

37. 13-methyl-tetra-decanoyl-ACPmalonyl-[acyl-carrier-protein] C-acyltransferase (decarboxylating), EC 2.3.1.41
   13-methyl-tetra-decanoyl-ACP + H+ + Malonyl-[acyl-carrier protein] -> 15-methyl-3-oxo-hexa-decanoyl-ACP + acyl carrier protein + CO2  (cytosol)
   Genes: SPYALAB49_RS07235 and SPYALAB49_RS07260

38. 15-methyl-3-oxo-hexa-decanoyl-ACPNADP+ oxidoreductase, EC 1.1.1.100
   15-methyl-3-oxo-hexa-decanoyl-ACP + H+ + NADPH <-> 15-methyl-3-hydroxy-hexa-decanoyl-ACP + NADP+  (cytosol)
   Genes: SPYALAB49_RS07240

39. 15-methyl-3-hydroxy-hexa-decanoyl-ACP hydro-lyase, EC 4.2.1.59
   15-methyl-3-hydroxy-hexa-decanoyl-ACP -> 15-methyl-trans-hexa-dec-2-enoyl-ACP + H2O  (cytosol)

40. 15mtpalm2eACP[c][e]:nad[c]P+ oxidoreductase (A-specific), EC 1.3.1.10
   15-methyl-trans-hexa-dec-2-enoyl-ACP + H+ + NADPH -> 15-methyl-hexa-decanoyl-ACP + NADP+  (cytosol)

41. 4-methyl-3-oxo-hexanoyl-ACPmalonyl-[acyl-carrier-protein] C-acyltransferase (decarboxylating), EC 2.3.1.41
   2-methylbutanoyl-ACP,2-methylbutyryl-ACP + H+ + Malonyl-[acyl-carrier protein] -> 4-methyl-3-oxo-hexanoyl-ACP + acyl carrier protein + CO2  (cytosol)
   Genes: SPYALAB49_RS07260 and SPYALAB49_RS07235

42. 4-methyl-3-oxo-hexanoyl-ACPNADP+ oxidoreductase, EC 1.1.1.100
   4-methyl-3-oxo-hexanoyl-ACP + H+ + NADPH <-> 4-methyl-3-hydroxy-hexanoyl-ACP + NADP+  (cytosol)
   Genes: SPYALAB49_RS07240

43. 4-methyl-3-hydroxy-hexanoyl-ACP hydro-lyase, EC 4.2.1.59
   4-methyl-3-hydroxy-hexanoyl-ACP -> 4-methyl-trans-hex-2-enoyl-ACP + H2O  (cytosol)

44. 4mthex2eACP[c][e]:nad[c]P+ oxidoreductase (A-specific), EC 1.3.1.10
   4-methyl-trans-hex-2-enoyl-ACP + H+ + NADPH -> 4-methyl-hexanoyl-ACP + NADP+  (cytosol)

45. 4-methyl-hexanoyl-ACPmalonyl-[acyl-carrier-protein] C-acyltransferase (decarboxylating), EC 2.3.1.41
   4-methyl-hexanoyl-ACP + H+ + Malonyl-[acyl-carrier protein] -> 6-methyl-3-oxo-octanoyl-ACP + acyl carrier protein + CO2  (cytosol)
   Genes: SPYALAB49_RS07260 and SPYALAB49_RS07235

46. 6-methyl-3-oxo-octanoyl-ACPNADP+ oxidoreductase, EC 1.1.1.100
   6-methyl-3-oxo-octanoyl-ACP + H+ + NADPH <-> 6-methyl-3-hydroxy-octanoyl-ACP + NADP+  (cytosol)
   Genes: SPYALAB49_RS07240

47. 6-methyl-3-hydroxy-octanoyl-ACP hydro-lyase, EC 4.2.1.59
   6-methyl-3-hydroxy-octanoyl-ACP -> 6-methyl-trans-oct-2-enoyl-ACP + H2O  (cytosol)

48. 6-methyl-trans-oct-2-enoyl-ACPNAD+ oxidoreductase (A-specific), EC 1.3.1.9
   6-methyl-trans-oct-2-enoyl-ACP + H+ + NADH -> 6-methyl-octanoyl-ACP + NAD+  (cytosol)

49. 6-methyl-octanoyl-ACPmalonyl-[acyl-carrier-protein] C-acyltransferase (decarboxylating), EC 2.3.1.41
   6-methyl-octanoyl-ACP + H+ + Malonyl-[acyl-carrier protein] -> 8-methyl-3-oxo-decanoyl-ACP + acyl carrier protein + CO2  (cytosol)
   Genes: SPYALAB49_RS07235 and SPYALAB49_RS07260

50. 8-methyl-3-oxo-decanoyl-ACPNADP+ oxidoreductase, EC 1.1.1.100
   8-methyl-3-oxo-decanoyl-ACP + H+ + NADPH <-> 8-methyl-3-hydroxy-decanoyl-ACP + NADP+  (cytosol)
   Genes: SPYALAB49_RS07240

51. 8-methyl-3-hydroxy-decanoyl-ACP hydro-lyase, EC 4.2.1.59
   8-methyl-3-hydroxy-decanoyl-ACP -> 8-methyl-trans-dec-2-enoyl-ACP + H2O  (cytosol)

52. 8-methyl-trans-dec-2-enoyl-ACPNAD+ oxidoreductase (A-specific), EC 1.3.1.9
   8-methyl-trans-dec-2-enoyl-ACP + H+ + NADH -> 8-methyl-decanoyl-ACP + NAD+  (cytosol)

53. 8-methyl-decanoyl-ACPmalonyl-[acyl-carrier-protein] C-acyltransferase (decarboxylating), EC 2.3.1.41
   8-methyl-decanoyl-ACP + H+ + Malonyl-[acyl-carrier protein] -> 10-methyl-3-oxo-dodecanoyl-ACP + acyl carrier protein + CO2  (cytosol)
   Genes: SPYALAB49_RS07260 and SPYALAB49_RS07235

54. 10-methyl-3-oxo-dodecanoyl-ACPNADP+ oxidoreductase, EC 1.1.1.100
   10-methyl-3-oxo-dodecanoyl-ACP + H+ + NADPH <-> 10-methyl-3-hydroxy-dodecanoyl-ACP + NADP+  (cytosol)
   Genes: SPYALAB49_RS07240

55. 10-methyl-3-hydroxy-dodecanoyl-ACP hydro-lyase, EC 4.2.1.59
   10-methyl-3-hydroxy-dodecanoyl-ACP -> 10-methyl-trans-dodec-2-enoyl-ACP + H2O  (cytosol)

56. 10mtddec2eACP[c][e]:nad[c]P+ oxidoreductase (A-specific), EC 1.3.1.10
   10-methyl-trans-dodec-2-enoyl-ACP + H+ + NADPH -> 10-methyl-dodecanoyl-ACP + NADP+  (cytosol)

57. 10-methyl-dodecanoyl-ACPmalonyl-[acyl-carrier-protein] C-acyltransferase (decarboxylating), EC 2.3.1.41
   10-methyl-dodecanoyl-ACP + H+ + Malonyl-[acyl-carrier protein] -> 12-methyl-3-oxo-tetra-decanoyl-ACP + acyl carrier protein + CO2  (cytosol)
   Genes: SPYALAB49_RS07260 and SPYALAB49_RS07235

58. 12-methyl-3-oxo-tetra-decanoyl-ACPNADP+ oxidoreductase, EC 1.1.1.100
   12-methyl-3-oxo-tetra-decanoyl-ACP + H+ + NADPH <-> 12-methyl-3-hydroxy-tetra-decanoyl-ACP + NADP+  (cytosol)
   Genes: SPYALAB49_RS07240

59. 12-methyl-3-hydroxy-tetra-decanoyl-ACP hydro-lyase, EC 4.2.1.59
   12-methyl-3-hydroxy-tetra-decanoyl-ACP -> 12-methyl-trans-tetra-dec-2-enoyl-ACP + H2O  (cytosol)

60. 12-methyl-trans-tetra-dec-2-enoyl-ACPNAD+ oxidoreductase (A-specific), EC 1.3.1.9
   12-methyl-trans-tetra-dec-2-enoyl-ACP + H+ + NADH -> 12-methyl-tetra-decanoyl-ACP + NAD+  (cytosol)

61. 12-methyl-tetra-decanoyl-ACPmalonyl-[acyl-carrier-protein] C-acyltransferase (decarboxylating), EC 2.3.1.41
   12-methyl-tetra-decanoyl-ACP + H+ + Malonyl-[acyl-carrier protein] -> 14-methyl-3-oxo-hexa-decanoyl-ACP + acyl carrier protein + CO2  (cytosol)
   Genes: SPYALAB49_RS07260 and SPYALAB49_RS07235

62. 14-methyl-3-oxo-hexa-decanoyl-ACPNADP+ oxidoreductase, EC 1.1.1.100
   14-methyl-3-oxo-hexa-decanoyl-ACP + H+ + NADPH <-> 14-methyl-3-hydroxy-hexa-decanoyl-ACP + NADP+  (cytosol)
   Genes: SPYALAB49_RS07240

63. 14-methyl-3-hydroxy-hexa-decanoyl-ACP hydro-lyase, EC 4.2.1.59
   14-methyl-3-hydroxy-hexa-decanoyl-ACP -> 14-methyl-trans-hexa-dec-2-enoyl-ACP + H2O  (cytosol)

64. 14mtpalm2eACP[c][e]:nad[c]P+ oxidoreductase (A-specific), EC 1.3.1.10
   14-methyl-trans-hexa-dec-2-enoyl-ACP + H+ + NADPH -> 14-methyl-hexa-decanoyl-ACP + NADP+  (cytosol)

65. 4-methyl-pentanoyl-ACPmalonyl-[acyl-carrier-protein] C-acyltransferase (decarboxylating), EC 2.3.1.41
   4-methyl-pentanoyl-ACP + H+ + Malonyl-[acyl-carrier protein] -> 6-methyl-3-oxo-heptanoyl-ACP + acyl carrier protein + CO2  (cytosol)
   Genes: SPYALAB49_RS07235 and SPYALAB49_RS07260

66. 6-methyl-3-oxo-heptanoyl-ACPNADP+ oxidoreductase, EC 1.1.1.100
   6-methyl-3-oxo-heptanoyl-ACP + H+ + NADPH <-> 6-methyl-3-hydroxy-heptanoyl-ACP + NADP+  (cytosol)
   Genes: SPYALAB49_RS07240

67. 3-oxoacyl-[acyl-carrier-protein] synthase (n-C6:0), EC 2.3.1.41
   Butyryl-ACP (n-C4:0ACP) + H+ + Malonyl-[acyl-carrier protein] -> 3-Oxohexanoyl-[acyl-carrier protein] + acyl carrier protein + CO2  (cytosol)
   Genes: SPYALAB49_RS07235 and SPYALAB49_RS07260

68. 3-oxoacyl-[acyl-carrier-protein] reductase (n-C6:0), EC 1.1.1.100
   3-Oxohexanoyl-[acyl-carrier protein] + H+ + NADPH <-> (R)-3-Hydroxyhexanoyl-[acyl-carrier protein] + NADP+  (cytosol)
   Genes: SPYALAB49_RS07240

69. 6-methyl-heptanoyl-ACPmalonyl-[acyl-carrier-protein] C-acyltransferase (decarboxylating), EC 2.3.1.41
   6-methyl-heptanoyl-ACP + H+ + Malonyl-[acyl-carrier protein] -> 8-methyl-3-oxo-nonanoyl-ACP + acyl carrier protein + CO2  (cytosol)
   Genes: SPYALAB49_RS07260 and SPYALAB49_RS07235

70. 8-methyl-3-oxo-nonanoyl-ACPNADP+ oxidoreductase, EC 1.1.1.100
   8-methyl-3-oxo-nonanoyl-ACP + H+ + NADPH <-> 8-methyl-3-hydroxy-nonanoyl-ACP + NADP+  (cytosol)
   Genes: SPYALAB49_RS07240

71. 3-oxoacyl-[acyl-carrier-protein] synthase (n-C8:0), EC 2.3.1.41
   H+ + Hexanoyl-ACP (n-C6:0ACP) + Malonyl-[acyl-carrier protein] -> 3-Oxooctanoyl-[acyl-carrier protein] + acyl carrier protein + CO2  (cytosol)
   Genes: SPYALAB49_RS07260 and SPYALAB49_RS07235

72. 3-oxoacyl-[acyl-carrier-protein] reductase (n-C8:0), EC 1.1.1.100
   3-Oxooctanoyl-[acyl-carrier protein] + H+ + NADPH <-> (R)-3-Hydroxyoctanoyl-[acyl-carrier protein] + NADP+  (cytosol)
   Genes: SPYALAB49_RS07240

73. 8-methyl-nonanoyl-ACPmalonyl-[acyl-carrier-protein] C-acyltransferase (decarboxylating), EC 2.3.1.41
   8-methyl-nonanoyl-ACP + H+ + Malonyl-[acyl-carrier protein] -> 10-methyl-3-oxo-undecanoyl-ACP + acyl carrier protein + CO2  (cytosol)
   Genes: SPYALAB49_RS07260 and SPYALAB49_RS07235

74. 10-methyl-3-oxo-undecanoyl-ACPNADP+ oxidoreductase, EC 1.1.1.100
   10-methyl-3-oxo-undecanoyl-ACP + H+ + NADPH <-> 10-methyl-3-hydroxy-undecanoyl-ACP + NADP+  (cytosol)
   Genes: SPYALAB49_RS07240

75. Fatty-Acid- Coenzyme A Ligase (Tetradecanoate), EC 6.2.1.3
   ATP + CoA + tetradecanoate (n-C14:0) -> AMP + Diphosphate + Tetradecanoyl-CoA (n-C14:0CoA)  (cytosol)
   Genes: SPYALAB49_RS02325

76. C160 Fatty Acid Activation, EC 6.2.1.3
   ATP + CoA + Hexadecanoate (n-C16:0) -> AMP + Palmitoyl-CoA (n-C16:0CoA) + Diphosphate  (cytosol)
   Genes: SPYALAB49_RS02325

77. Fatty-Acid- Coenzyme A Ligase (Hexadecenoate)
   ATP + CoA + Hexadecenoate (n-C16:1) <-> AMP + Hexadecenoyl-CoA (n-C16:1CoA) + Diphosphate  (cytosol)
   Genes: SPYALAB49_RS02325

78. C180 Fatty Acid Activation, EC 6.2.1.3
   ATP + CoA + octadecanoate (n-C18:0) -> AMP + Diphosphate + Stearoyl-CoA (n-C18:0CoA)  (cytosol)
   Genes: SPYALAB49_RS02325

79. C181 Fatty Acid Activation, EC 6.2.1.3
   ATP + CoA + octadecenoate (n-C18:1) -> AMP + Octadecenoyl-CoA (n-C18:1CoA) + Diphosphate  (cytosol)
   Genes: SPYALAB49_RS02325

80. fatty-acid--CoA ligase (ANTEISO15), EC 6.2.1.3
   ATP + CoA + Fatty acid (Anteiso-C15:0) <-> fa4coa,Anteiso-C15:0 CoA Anteisopentadecanoyl-CoA + AMP + Diphosphate  (cytosol)
   Genes: SPYALAB49_RS02325

81. fatty-acid--CoA ligase (ANTEISO17), EC 6.2.1.3
   ATP + CoA + Fatty acid (Anteiso-C17:0) <-> fa12coa,Anteiso-C17:0 CoA Anteisoheptadecanoyl-CoA + AMP + Diphosphate  (cytosol)
   Genes: SPYALAB49_RS02325

82. fatty-acid--CoA ligase (ISO14), EC 6.2.1.3
   ATP + CoA + Fatty acid (Iso-C14:0) <-> AMP + fa1coa,Iso-C14:0 CoA Isotetradecanoyl-CoA + Diphosphate  (cytosol)
   Genes: SPYALAB49_RS02325

83. fatty-acid--CoA ligase (ISO15), EC 6.2.1.3
   ATP + CoA + Fatty acid (Iso-C15:0) <-> AMP + fa3coa,Iso-C15:0 CoA Isopentadecanoyl-CoA + Diphosphate  (cytosol)
   Genes: SPYALAB49_RS02325

84. fatty-acid--CoA ligase (ISO16), EC 6.2.1.3
   ATP + CoA + Fatty acid (iso-C16:0) <-> AMP + fa6coa,Iso-C16:0 CoA Isohexadecanoyl-CoA + Diphosphate  (cytosol)
   Genes: SPYALAB49_RS02325

85. fatty-acid--CoA ligase (ISO17), EC 6.2.1.3
   ATP + CoA + Fatty acid (Iso-C17:0) <-> AMP + fa11coa, Iso-C17:0 CoA Isoheptadecanoyl-CoA + Diphosphate  (cytosol)
   Genes: SPYALAB49_RS02325

86. beta-ketoacyl-ACP synthase, EC 2.3.1.41
   Acetyl-ACP + H+ + Malonyl-[acyl-carrier protein] -> acyl carrier protein + Acetoacetyl-ACP + CO2  (cytosol)
   Genes: SPYALAB49_RS07235 and SPYALAB49_RS07260

87. 3-oxoacyl-[acyl-carrier-protein] reductase (n-C4:0), EC 1.1.1.100
   Acetoacetyl-ACP + H+ + NADPH <-> (3R)-3-Hydroxyacyl-[acyl-carrier protein] + NADP+  (cytosol)
   Genes: SPYALAB49_RS07240

Subsystem: Fatty acid synthesis